EMBL GEMs Adlercreutzia equolifaciens DSM 19450: Fatty acid activation
Organism: Adlercreutzia equolifaciens DSM 19450
4 reactions and 2 genes.
The model file names no subsystems; reactions are grouped by the subsystem or pathway that their identifiers have in BiGG, VMH, KEGG or MetaCyc, so a group may be only a fragment of its pathway.

1. Fatty acid  CoA ligase  hexadecanoate, EC 6.2.1.3
   ATP + Coenzyme A + Hexadecanoate (n-C16:0) -> AMP + Palmitoyl-CoA (n-C16:0CoA) + Diphosphate  (cytosol)
   Genes: AEQU_RS04730 [WP_022739789_1] or fadK [WP_022739802_1]

2. Fatty acid  CoA ligase  hexadecenoate
   ATP + Coenzyme A + Hexadecenoate (n-C16:1) -> AMP + Hexadecenoyl-CoA (n-C16:1CoA) + Diphosphate  (cytosol)
   Genes: AEQU_RS04730 [WP_022739789_1]

3. Fatty acid  CoA ligase  octadecanoate, EC 6.2.1.3
   ATP + Coenzyme A + Octadecanoate (n-C18:0) -> AMP + Diphosphate + Stearoyl-CoA (n-C18:0CoA)  (cytosol)
   Genes: fadK [WP_022739802_1]

4. Fatty acid  CoA ligase  octadecenoate
   ATP + Coenzyme A + Octadecenoate (n-C18:1) -> AMP + Octadecenoyl-CoA (n-C18:1CoA) + Diphosphate  (cytosol)
   Genes: AEQU_RS04730 [WP_022739789_1]